Listeria monocytogenes J0161 SEED model (ModelSEED/ProjectNotebooks): TCA Cycle
Organism: Listeria monocytogenes J0161
7 reactions and 4 genes.

1. (S)-Malate hydro-lyase, EC 4.2.1.2
   L-Malate <-> H2O + Fumarate  (cytosol)
   Genes: peg.2746

2. Citrate oxaloacetate-lyase ((pro-3S)-CH2COO- -> acetyl-CoA), EC 2.3.3.1
   H2O + Acetyl-CoA + Oxaloacetate -> CoA + H+ + Citrate  (cytosol)
   Genes: peg.1320

3. citrate hydro-lyase, EC 4.2.1.3
   Citrate <-> Isocitrate  (cytosol)
   Genes: peg.713

4. Isocitrate:NADP+ oxidoreductase (decarboxylating), EC 1.1.1.42
   NADP + Isocitrate <-> NADPH + H+ + Oxalosuccinate  (cytosol)
   Genes: peg.1319

5. Oxalosuccinate:NADP+ oxidoreductase (decarboxylating), EC 1.1.1.42
   H+ + Oxalosuccinate -> CO2 + 2-Oxoglutarate  (cytosol)
   Genes: peg.1319

6. isocitrate hydro-lyase, EC 4.2.1.3
   Isocitrate <-> H2O + cis-Aconitate  (cytosol)
   Genes: peg.713

7. citrate hydro-lyase, EC 4.2.1.3
   Citrate <-> H2O + cis-Aconitate  (cytosol)
   Genes: peg.713

Genes: peg.1319, peg.713, peg.2746, peg.1320